AGORA2 Clostridium butyricum E4 str BoNT E BL5262: Peptide metabolism
Organism: Clostridium butyricum E4 str BoNT E BL5262
18 reactions and 4 genes.

- L-alanyl-L-aspartate + H2O ⇌ L-alanine + L-aspartate in the cytosol. Hydrolysis of L-alanyl-L-aspartate (EC 3.4.11.23), encoded by g.2662.peg.348 or g.2662.peg.338 or (g.2662.peg.1106 or g.2662.peg.353). MetaNetX MNXR63966.
- L-alanyl-L-glutamine + H2O ⇌ L-alanine + L-glutamine in the cytosol. Hydrolysis of L-alanyl-L-glutamine (EC 3.4.11.23), encoded by g.2662.peg.348 or g.2662.peg.338 or (g.2662.peg.1106 or g.2662.peg.353). MetaNetX MNXR63967.
- L-alanyl-L-glutamate + H2O ⇌ L-alanine + L-glutamate in the cytosol. Hydrolysis of L-alanyl-L-glutamate (EC 3.4.11.23), encoded by g.2662.peg.348 or g.2662.peg.338 or (g.2662.peg.1106 or g.2662.peg.353). MetaNetX MNXR46338.
- L-alanylglycine + H2O ⇌ L-alanine + Glycine in the cytosol. Hydrolysis of L-alanylglycine (EC 3.4.11.23), encoded by g.2662.peg.348 or g.2662.peg.338 or (g.2662.peg.1106 or g.2662.peg.353). MetaNetX MNXR63968.
- L-alanyl-L-histidine + H2O ⇌ L-alanine + L-histidine in the cytosol. Hydrolysis of L-alanyl-L-histidine (EC 3.4.11.23), encoded by g.2662.peg.348 or g.2662.peg.338 or (g.2662.peg.1106 or g.2662.peg.353). MetaNetX MNXR63969.
- L-alanyl-L-leucine + H2O ⇌ L-alanine + L-leucine in the cytosol. Hydrolysis of L-alanyl-L-leucine (EC 3.4.11.23), encoded by g.2662.peg.348 or g.2662.peg.338 or (g.2662.peg.1106 or g.2662.peg.353). MetaNetX MNXR14387.
- L-alanyl-L-threonine + H2O ⇌ L-alanine + L-threonine in the cytosol. Hydrolysis of L-alanyl-L-threonine (EC 3.4.11.23), encoded by g.2662.peg.348 or g.2662.peg.338 or (g.2662.peg.1106 or g.2662.peg.353). MetaNetX MNXR80879.
- H2O + L-methionyl-L-alanine ⇌ L-alanine + L-methionine in the cytosol. Hydrolysis of L-methionyl-L-alanine (EC 3.4.11.23), encoded by (g.2662.peg.1106 or g.2662.peg.353) or g.2662.peg.348 or g.2662.peg.338. MetaNetX MNXR80876.
- Glycyl-L-methionine + H2O ⇌ Glycine + L-methionine in the cytosol. Hydrolysis of Glycyl-L-methionine (EC 3.4.11.23), encoded by g.2662.peg.348 or g.2662.peg.338 or (g.2662.peg.1106 or g.2662.peg.353). MetaNetX MNXR63965.
- Glycyl-L-asparagine + H2O ⇌ L-asparagine + Glycine in the cytosol. Hydrolysis of Glycyl-L-asparagine (EC 3.4.11.23), encoded by g.2662.peg.348 or g.2662.peg.338 or (g.2662.peg.1106 or g.2662.peg.353). MetaNetX MNXR63971.
- Glycyl-L-aspartate + H2O ⇌ L-aspartate + Glycine in the cytosol. Hydrolysis of Glycyl-L-aspartate (EC 3.4.11.23), encoded by g.2662.peg.348 or g.2662.peg.338 or (g.2662.peg.1106 or g.2662.peg.353). MetaNetX MNXR63975.
- Glycyl-L-glutamine + H2O ⇌ L-glutamine + Glycine in the cytosol. Hydrolysis of Glycyl-L-glutamine (EC 3.4.11.23), encoded by g.2662.peg.348 or g.2662.peg.338 or (g.2662.peg.1106 or g.2662.peg.353). MetaNetX MNXR63972.
- Glycyl-L-glutamate + H2O ⇌ L-glutamate + Glycine in the cytosol. Hydrolysis of Glycyl-L-glutamate (EC 3.4.11.23), encoded by g.2662.peg.348 or g.2662.peg.338 or (g.2662.peg.1106 or g.2662.peg.353). MetaNetX MNXR63973.
- Glycylleucine + H2O ⇌ Glycine + L-leucine in the cytosol. Hydrolysis of Glycylleucine (EC 3.4.11.2), encoded by g.2662.peg.348 or g.2662.peg.338 or (g.2662.peg.1106 or g.2662.peg.353). MetaNetX MNXR100349.
- Glycylphenylalanine + H2O ⇌ Glycine + L-phenylalanine in the cytosol. Hydrolysis of Glycylphenylalanine (EC 3.4.11.2), encoded by g.2662.peg.348 or g.2662.peg.338 or (g.2662.peg.1106 or g.2662.peg.353). MetaNetX MNXR100357.
- Glycylproline + H2O ⇌ Glycine + L-proline in the cytosol. Hydrolysis of Prolylglycine (EC 3.4.13.18), encoded by g.2662.peg.348 or g.2662.peg.338 or (g.2662.peg.1106 or g.2662.peg.353). MetaNetX MNXR100360.
- Glycyl-L-tyrosine + H2O ⇌ Glycine + L-tyrosine in the cytosol. Hydrolysis of Glycyl-L-tyrosine (EC 3.4.11.23), encoded by g.2662.peg.348 or g.2662.peg.338 or (g.2662.peg.1106 or g.2662.peg.353). MetaNetX MNXR29607.
- Gly-Cys + H2O → L-cysteine + Glycine in the cytosol. Gly-Cys aminopeptidase, encoded by g.2662.peg.348 or g.2662.peg.338 or (g.2662.peg.1106 or g.2662.peg.353). MetaNetX MNXR29604.